Pentose and glucuronate interconversions in Shigella flexneri 2a str. 301
Subsystem of 198214.7 (emmamglass/ProbioticsAndWomensHealth), a genome-scale metabolic model of Shigella flexneri 2a str. 301. It holds 26 reactions and 34 genes.
The model file names no subsystems; reactions are grouped by the subsystem or pathway that their identifiers have in BiGG, VMH, KEGG or MetaCyc, so a group may be only a fragment of its pathway.
Identifiers like sfl:SF1572 are KEGG genes, often of other species, which seem to stand in for this genome's matching genes.

1. D-Altronate:NAD+ 3-oxidoreductase (rxn01857_c), EC 1.1.1.58
   D-Altronate + NAD ⇌ D-Tagaturonate + NADH + H+  (cytosol)
   Genes: sfl:SF1572

2. D-Galacturonate aldose-ketose-isomerase (rxn15293_c), EC 5.3.1.12
   galacturonate ⇌ D-Tagaturonate  (cytosol)
   Genes: eco:b3092

3. beta-D-glucuronoside glucuronosohydrolase (rxn15210_c), EC 3.2.1.31
   Glucuronide + H2O ⇌ Alcohol + beta-D-Glucuronic acid  (cytosol)
   Genes: sfl:SF1640

4. D-glucuronate aldose-ketose-isomerase (rxn15213_c), EC 5.3.1.12
   beta-D-Glucuronic acid ⇌ D-Fructuronate  (cytosol)
   Genes: eco:b3092

5. D-Mannonate:NAD+ 5-oxidoreductase (rxn01775_c), EC 1.1.1.57
   D-Mannonate + NAD ⇌ D-Fructuronate + NADH + H+  (cytosol)
   Genes: kox:KOX_25840 or sfx:S1678 or sfl:SF4197

6. D-Altronate Hydro-Lyase (2-Dehydro-3-Deoxy-D-Gluconate-Forming) (rxn01122_c), EC 4.2.1.7
   D-Altronate → 2-keto-3-deoxygluconate + H2O  (cytosol)
   Genes: sfl:SF3131

7. 2-Dehydro-3-deoxy-D-gluconate:NAD+ 5-oxidoreductase (rxn01124_c), EC 1.1.1.125, 1.1.1.127
   NAD + 2-keto-3-deoxygluconate ⇌ 2,5-Diketo-3-deoxy-D-gluconate + NADH + H+  (cytosol)
   Genes: sfl:SF2852

8. 5-Dehydro-4-deoxy-D-glucuronate ketol-isomerase (rxn03043_c), EC 5.3.1.17
   5-Dehydro-4-deoxy-D-glucuronate ⇌ 2,5-Diketo-3-deoxy-D-gluconate  (cytosol)
   Genes: sfl:SF2853

9. D-mannonate hydro-lyase (rxn03885_c), EC 4.2.1.8
   D-Mannonate → H2O + 2-keto-3-deoxygluconate  (cytosol)
   Genes: sfl:SF4039 or ecoh:ECRM13516_5280 or csz:CSSP291_08550 or sfl:SF1591

10. D-xylose aldose-ketose-isomerase (rxn38835_c), EC 5.3.1.5
   alpha-D-Xylose ⇌ D-Lyxulose  (cytosol)
   Genes: sft:NCTC1_03903 or sfn:SFy_5141

11. Xylulokinase (rxn32122_c), EC 2.7.1.17
   ATP + D-Lyxulose ⇌ ADP + H+ + D-Xylulose5-phosphate  (cytosol)
   Genes: sfl:SF3608

12. L-ribulose-5-phosphate 4-epimerase (rxn04082_c), EC 5.1.3.4
   L-ribulose-5-phosphate ⇌ D-Xylulose5-phosphate  (cytosol)
   Genes: sfl:SF0056 or sfl:SF4353

13. 2,3-cis-polyol(DPN) dehydrogenase (C3-5) (rxn37675_c), EC 1.1.1.9
   Xylitol + NAD ⇌ NADH + H+ + D-Lyxulose  (cytosol)
   Genes: eck:EC55989_1943 or hals:D7D81_07000 or sdz:Asd1617_01989 or sfn:SFy_2072

14. D-arabinitol:NAD 4-oxidoreductase (rxn03883_c), EC 1.1.1.11
   D-Lyxitol + NAD ⇌ NADH + H+ + D-Lyxulose  (cytosol)
   Genes: psts:E05_23030

15. Atp:L-Xylulose 1-Phosphotransferase (rxn01390_c), EC 2.7.1.5
   L-Lyxulose + ATP ⇌ ADP + H+ + L-Xylulose 1-phosphate  (cytosol)
   Genes: sfl:SF3981

16. L-Xylulose 1-Phosphate Glycolaldehyde-Lyase (Glycerone-Phosphate-Forming) (rxn01308_c), EC 4.1.2.19
   L-Xylulose 1-phosphate ⇌ Glycolaldehyde + Glycerone-phosphate  (cytosol)
   Genes: sfx:S3769

17. ATP:3-dehydro-L-gulonate 6-phosphotransferase (rxn04930_c), EC 2.7.1.53
   3-Dehydro-L-gulonate + ATP ⇌ ADP + H+ + 3-keto-L-gulonate-6-phosphate  (cytosol)
   Genes: labt:FIU93_09765

18. 3-dehydro-L-gulonate-6-phosphate carboxy-lyase (rxn04928_c), EC 4.1.1.85
   3-keto-L-gulonate-6-phosphate + H+ → CO2 + L-Xylulose 5-phosphate  (cytosol)
   Genes: ece:Z5805

19. Ribulose Phosphate 3 Epimerase (rxn33862_c), EC 5.-.-.-, 5.1.3.1, 5.1.3.22
   L-ribulose-5-phosphate ⇌ L-Xylulose 5-phosphate  (cytosol)
   Genes: sfl:SF4352 or luo:HHL09_24475

20. ATP:L-xylulose 5-phosphotransferase (rxn01389_c), EC 2.7.1.53
   L-Lyxulose + ATP ⇌ L-Xylulose 5-phosphate + ADP + H+  (cytosol)
   Genes: labt:FIU93_09765

21. ATP:D-ribulose 5-phosphotransferase (rxn15219_c), EC 2.7.1.16
   alpha-D-Ribulose + ATP ⇌ ADP + H+ + D-Ribulose5-phosphate  (cytosol)
   Genes: sfl:SF0058

22. GALU (rxn38117_c), EC 2.7.7.9
   UTP + Glucose-1-phosphate ⇌ PPi + UDP-glucose  (cytosol)
   Genes: sfl:SF2105 or eco:b1236

23. 3-Dehydro-L-gulonate:NAD+ 2-oxidoreductase (rxn01911_c), EC 1.1.1.130
   NAD + 3-Dehydro-L-gulonate ⇌ 2,3-Dioxo-L-gulonate + NADH + H+  (cytosol)
   Genes: eoi:ECO111_4395

24. 3-Dehydro-L-gulonate:NADP+ 2-oxidoreductase (rxn01912_c), EC 1.1.1.130
   NADP + 3-Dehydro-L-gulonate ⇌ NADPH + H+ + 2,3-Dioxo-L-gulonate  (cytosol)
   Genes: eoi:ECO111_4395

25. L-Arabinose aldose-ketose-isomerase (rxn15245_c), EC 5.3.1.4
   alpha-L-Arabinose ⇌ L-Ribulose  (cytosol)
   Genes: sfx:S0059

26. ATP:L-ribulose 5-phosphotransferase (rxn01763_c), EC 2.7.1.16
   L-Ribulose + ATP ⇌ L-ribulose-5-phosphate + ADP + H+  (cytosol)
   Genes: sfl:SF0058

Genes: sfl:SF1572, sfl:SF1640, sfl:SF3131, sfl:SF4352, luo:HHL09_24475, sfl:SF4039, ecoh:ECRM13516_5280, csz:CSSP291_08550, sfl:SF1591, sft:NCTC1_03903, sfn:SFy_5141, sfx:S3769, sfl:SF3981, ece:Z5805, kox:KOX_25840, sfx:S1678, sfl:SF4197, labt:FIU93_09765, sfl:SF3608, sfl:SF0058, eck:EC55989_1943, hals:D7D81_07000, sdz:Asd1617_01989, sfn:SFy_2072, sfl:SF2105, eco:b1236, sfl:SF2853, sfl:SF2852, sfl:SF0056, sfl:SF4353, eoi:ECO111_4395, psts:E05_23030, eco:b3092, sfx:S0059